# Nucleotide metabolism - Yersinia entomophaga
KEGG pathway yeg01232
Organism: Yersinia entomophaga (Prokaryotes > Bacteria > Enterobacteria > Yersinia)
Genes are placed on KEGG's reference pathway by orthology. The organism may not use every step.
Class: Pathway map

## Deoxyribonucleotide biosynthesis, ADP/GDP/CDP/UDP => dATP/dGTP/dCTP/dUTP (module M00053, complete in this genome)
1) ADP => dADP. dADP + Thioredoxin disulfide + H2O <=> Thioredoxin + ADP (R02017, EC 1.17.4.1). Catalysed by ribonucleoside-diphosphate reductase alpha chain: PL78_14930, PL78_16875; ribonucleoside-diphosphate reductase beta chain: PL78_14925, PL78_16870.
2) dADP <=> dATP. ATP + dADP <=> ADP + dATP (R01137, EC 2.7.4.6). Catalysed by nucleoside-diphosphate kinase: PL78_15510.
3) New starting compound: GDP => dGDP. dGDP + Thioredoxin disulfide + H2O <=> GDP + Thioredoxin (R02019, EC 1.17.4.1). Catalysed by ribonucleoside-diphosphate reductase alpha chain: PL78_14930, PL78_16875; ribonucleoside-diphosphate reductase beta chain: PL78_14925, PL78_16870.
4) dGDP <=> dGTP. ATP + dGDP <=> ADP + dGTP (R01857, EC 2.7.4.6). Catalysed by nucleoside-diphosphate kinase: PL78_15510.
5) New starting compound: CDP => dCDP. dCDP + Thioredoxin disulfide + H2O <=> Thioredoxin + CDP (R02024, EC 1.17.4.1). Catalysed by ribonucleoside-diphosphate reductase alpha chain: PL78_14930, PL78_16875; ribonucleoside-diphosphate reductase beta chain: PL78_14925, PL78_16870.
6) dCDP <=> dCTP. ATP + dCDP <=> ADP + dCTP (R02326, EC 2.7.4.6). Catalysed by nucleoside-diphosphate kinase: PL78_15510.
7) New starting compound: UDP <=> dUDP. dUDP + Thioredoxin disulfide + H2O <=> Thioredoxin + UDP (R02018, EC 1.17.4.1). Catalysed by ribonucleoside-diphosphate reductase alpha chain: PL78_14930, PL78_16875; ribonucleoside-diphosphate reductase beta chain: PL78_14925, PL78_16870.
8) dUDP <=> dUTP. ATP + dUDP <=> ADP + dUTP (R02331, EC 2.7.4.6). Catalysed by nucleoside-diphosphate kinase: PL78_15510.

## Pyrimidine deoxyribonucleotide biosynthesis, UDP => dTTP (module M00938, complete in this genome)
1) UDP <=> dUDP. Reaction R02018 (PL78_14930, PL78_16875, PL78_14925, PL78_16870), as in step 7 of module M00053.
2) dUDP <=> dUTP. Reaction R02331 (PL78_15510), as in step 8 of module M00053.
3) dUTP => dUMP. dUTP + H2O <=> dUMP + Diphosphate (R02100, EC 3.6.1.23). Catalysed by dUTP diphosphatase: PL78_08025.
4) dUMP => dTMP. dUMP + 5,10-Methylenetetrahydrofolate <=> Dihydrofolate + dTMP (R02101, EC 2.1.1.45). Catalysed by thymidylate synthase: PL78_08820.
5) dTMP => dTDP. ATP + dTMP <=> ADP + dTDP (R02094, EC 2.7.4.9). Catalysed by dTMP kinase: PL78_03135.
6) dTDP <=> dTTP. ATP + dTDP <=> ADP + dTTP (R02093, EC 2.7.4.6). Catalysed by nucleoside-diphosphate kinase: PL78_15510.

## Guanine ribonucleotide biosynthesis, IMP => GDP,GTP (module M00050, complete in this genome)
1) IMP => Xanthosine 5'-phosphate. IMP + NAD+ + H2O <=> Xanthosine 5'-phosphate + NADH + H+ (R01130, EC 1.1.1.205). Catalysed by IMP dehydrogenase: PL78_15570.
2) Xanthosine 5'-phosphate => GMP. ATP + Xanthosine 5'-phosphate + Ammonia <=> AMP + Diphosphate + GMP (R01230, EC 6.3.5.2). Catalysed by GMP synthase (glutamine-hydrolysing): guaA (PL78_15575). Alternatively: ATP + Xanthosine 5'-phosphate + L-Glutamine + H2O <=> AMP + Diphosphate + GMP + L-Glutamate (R01231, EC 6.3.5.2). Catalysed by GMP synthase (glutamine-hydrolysing): guaA.
3) GMP <=> GDP. ATP + GMP <=> ADP + GDP (R00332, EC 2.7.4.8). Catalysed by guanylate kinase: PL78_08090.
4) GDP <=> GTP. ATP + GDP <=> ADP + GTP (R00330, EC 2.7.4.6). Catalysed by nucleoside-diphosphate kinase: PL78_15510.

## Pyrimidine ribonucleotide biosynthesis, UMP => UDP/UTP,CDP/CTP (module M00052, complete in this genome)
1) UMP <=> UDP. ATP + UMP <=> ADP + UDP (R00158, EC 2.7.4.22). Catalysed by uridylate kinase: PL78_08640.
2) UDP <=> UTP. ATP + UDP <=> ADP + UTP (R00156, EC 2.7.4.6). Catalysed by nucleoside-diphosphate kinase: PL78_15510.
3) UTP => CTP. ATP + UTP + Ammonia <=> ADP + Orthophosphate + CTP (R00571, EC 6.3.4.2). Catalysed by CTP synthase: pyrG (PL78_14345). Alternatively: ATP + UTP + L-Glutamine + H2O <=> ADP + Orthophosphate + CTP + L-Glutamate (R00573, EC 6.3.4.2). Catalysed by CTP synthase: pyrG.
4) CTP <=> CDP. ATP + CDP <=> ADP + CTP (R00570, EC 2.7.4.6). Catalysed by nucleoside-diphosphate kinase: PL78_15510.

## Adenine ribonucleotide biosynthesis, IMP => ADP,ATP (module M00049, complete in this genome)
1) IMP => N6-(1,2-Dicarboxyethyl)-AMP. GTP + IMP + L-Aspartate <=> GDP + Orthophosphate + N6-(1,2-Dicarboxyethyl)-AMP (R01135, EC 6.3.4.4). Catalysed by adenylosuccinate synthase: PL78_12805.
2) N6-(1,2-Dicarboxyethyl)-AMP => AMP. N6-(1,2-Dicarboxyethyl)-AMP <=> Fumarate + AMP (R01083, EC 4.3.2.2). Catalysed by adenylosuccinate lyase: PL78_03265.
3) AMP <=> ADP. ATP + AMP <=> 2 ADP (R00127, EC 2.7.4.3). Catalysed by adenylate kinase: adk (PL78_00670).
4) ADP <=> ATP. ATP + NDP <=> ADP + Nucleoside triphosphate (R00331, EC 2.7.4.6). Catalysed by nucleoside-diphosphate kinase: PL78_15510.

## Adenine ribonucleotide degradation, AMP => Urate (module M00958, partly present)
1) AMP => IMP. Reaction R00181. No gene is listed for this step.
2) IMP => Inosine. IMP + H2O <=> Inosine + Orthophosphate (R01126, EC 3.1.3.5, 3.1.3.-). Catalysed by 5'-nucleotidase: PL78_01255; 5'/3'-nucleotidase: surE (PL78_14460); 5'-nucleotidase / UDP-sugar diphosphatase: ushA (PL78_00780); GMP/IMP 5'-nucleotidase: PL78_11655.
3) From the substrate of step 1: AMP => Adenosine. AMP + H2O <=> Adenosine + Orthophosphate (R00183, EC 3.1.3.5). Catalysed by 5'-nucleotidase: PL78_01255; 5'/3'-nucleotidase: surE; 5'-nucleotidase / UDP-sugar diphosphatase: ushA.
4) Adenosine => Inosine. Adenosine + H2O <=> Inosine + Ammonia (R01560, EC 3.5.4.4). Catalysed by adenosine deaminase: PL78_05170; purine-nucleoside/S-methyl-5'-thioadenosine phosphorylase / adenosine deaminase: PL78_14800.
5) Inosine <=> Hypoxanthine. Inosine + Orthophosphate <=> Hypoxanthine + alpha-D-Ribose 1-phosphate (R01863, EC 2.4.2.1). Catalysed by purine-nucleoside phosphorylase: deoD (PL78_13575); purine-nucleoside/S-methyl-5'-thioadenosine phosphorylase / adenosine deaminase: PL78_14800; purine/pyrimidine-nucleoside phosphorylase: PL78_06515.
6) Hypoxanthine => Xanthine. Reaction R01768 or R01769. No gene is listed for this step.
7) Xanthine => Urate. Reaction R02103 or R02107. No gene is listed for this step.

## Guanine ribonucleotide degradation, GMP => Urate (module M00959, partly present)
1) GMP => Guanosine. GMP + H2O <=> Guanosine + Orthophosphate (R01227, EC 3.1.3.5, 3.1.3.-). Catalysed by 5'-nucleotidase: PL78_01255; 5'/3'-nucleotidase: surE; 5'-nucleotidase / UDP-sugar diphosphatase: ushA; GMP/IMP 5'-nucleotidase: PL78_11655.
2) Guanosine <=> Guanine. Guanosine + Orthophosphate <=> Guanine + alpha-D-Ribose 1-phosphate (R02147, EC 2.4.2.1). Catalysed by purine-nucleoside phosphorylase: deoD; purine-nucleoside/S-methyl-5'-thioadenosine phosphorylase / adenosine deaminase: PL78_14800; purine/pyrimidine-nucleoside phosphorylase: PL78_06515.
3) Guanine => Xanthine. Reaction R01676. No gene is listed for this step.
4) Xanthine => Urate. Reaction R02103 or R02107. No gene is listed for this step.

## Further reactions
- AMP => Adenine. AMP + H2O <=> Adenine + D-Ribose 5-phosphate (R00182, EC 3.2.2.4). Catalysed by AMP nucleosidase: PL78_05300; pyrimidine/purine-5'-nucleotide nucleosidase: PL78_08700.
- Adenine <=> AMP. AMP + Diphosphate <=> Adenine + 5-Phospho-alpha-D-ribose 1-diphosphate (R00190, EC 2.4.2.7). Catalysed by adenine phosphoribosyltransferase: PL78_00620.
- Hypoxanthine => IMP. IMP + Diphosphate <=> Hypoxanthine + 5-Phospho-alpha-D-ribose 1-diphosphate (R01132, EC 2.4.2.8). Catalysed by hypoxanthine phosphoribosyltransferase: PL78_14175.
- GMP => IMP. IMP + Ammonia + NADP+ <=> GMP + NADPH + H+ (R01134, EC 1.7.1.7). Catalysed by GMP reductase: PL78_14060.
- dGTP => Deoxyguanosine. dGTP + H2O <=> Deoxyguanosine + Triphosphate (R01856, EC 3.1.5.1). Catalysed by dGTPase: PL78_14315.
- dGMP => Deoxyguanosine. dGMP + H2O <=> Deoxyguanosine + Orthophosphate (R01968, EC 3.1.3.5, 3.1.3.89). Catalysed by 5'-nucleotidase: PL78_01255; 5'/3'-nucleotidase: surE; 5'-nucleotidase: PL78_03315; 5'-deoxynucleotidase: PL78_16640; 5'-nucleotidase / UDP-sugar diphosphatase: ushA.
- Deoxyguanosine <=> Guanine. Deoxyguanosine + Orthophosphate <=> Guanine + 2-Deoxy-D-ribose 1-phosphate (R01969, EC 2.4.2.1). Catalysed by purine-nucleoside phosphorylase: deoD.
- Guanine => GMP. GMP + Diphosphate <=> Guanine + 5-Phospho-alpha-D-ribose 1-diphosphate (R01229, EC 2.4.2.22, 2.4.2.8). Catalysed by hypoxanthine phosphoribosyltransferase: PL78_14175; xanthine phosphoribosyltransferase: PL78_06600.
- dGMP <=> dGDP. ATP + dGMP <=> ADP + dGDP (R02090, EC 2.7.4.8). Catalysed by guanylate kinase: PL78_08090.
- CMP => Cytosine. CMP + H2O <=> Cytosine + D-Ribose 5-phosphate (R00510, EC 3.2.2.10). Catalysed by pyrimidine/purine-5'-nucleotide nucleosidase: PL78_08700.
- Cytosine => Uracil. Cytosine + H2O <=> Uracil + Ammonia (R00974, EC 3.5.4.1). Catalysed by cytosine/creatinine deaminase: PL78_11555.
- Uracil => UMP. UMP + Diphosphate <=> Uracil + 5-Phospho-alpha-D-ribose 1-diphosphate (R00966, EC 2.4.2.9). Catalysed by uracil phosphoribosyltransferase: upp (PL78_15730).
- UMP => Uridine. UMP + H2O <=> Uridine + Orthophosphate (R00963, EC 3.1.3.5, 3.1.3.-). Catalysed by 5'-nucleotidase: PL78_01255; 5'/3'-nucleotidase: surE; pyrimidine 5'-nucleotidase: PL78_05350; 5'-nucleotidase / UDP-sugar diphosphatase: ushA.
- Uridine => UMP. ATP + Uridine <=> ADP + UMP (R00964, EC 2.7.1.48). Catalysed by uridine kinase: PL78_02190.
- UMP => Uracil. UMP + H2O <=> Uracil + D-Ribose 5-phosphate (R12955, EC 3.2.2.10). Catalysed by pyrimidine/purine-5'-nucleotide nucleosidase: PL78_08700.
- Uridine => UMP. GTP + Uridine <=> GDP + UMP (R00968, EC 2.7.1.48). Catalysed by uridine kinase: PL78_02190.
- Uridine => Uracil. Uridine + H2O <=> Uracil + D-Ribose (R01080, EC 3.2.2.3, 3.2.2.8). Catalysed by pyrimidine-specific ribonucleoside hydrolase: rihA (PL78_01160).
- Uridine <=> Uracil. Uridine + Orthophosphate <=> Uracil + alpha-D-Ribose 1-phosphate (R01876, EC 2.4.2.2, 2.4.2.3). Catalysed by uridine phosphorylase: PL78_07100; purine/pyrimidine-nucleoside phosphorylase: PL78_06515.
- CMP => Cytidine. CMP + H2O <=> Cytidine + Orthophosphate (R00511, EC 3.1.3.5, 3.1.3.-). Catalysed by 5'-nucleotidase: PL78_01255; 5'/3'-nucleotidase: surE; pyrimidine 5'-nucleotidase: PL78_05350; 5'-nucleotidase / UDP-sugar diphosphatase: ushA.
- Cytidine => CMP. ATP + Cytidine <=> ADP + CMP (R00513, EC 2.7.1.48). Catalysed by uridine kinase: PL78_02190.
- CMP <=> CDP. ATP + CMP <=> ADP + CDP (R00512, EC 2.7.4.25). Catalysed by CMP/dCMP kinase: PL78_02620.
- Cytidine => CMP. GTP + Cytidine <=> GDP + CMP (R00517, EC 2.7.1.48). Catalysed by uridine kinase: PL78_02190.
- Cytidine => Uridine. Cytidine + H2O <=> Uridine + Ammonia (R01878, EC 3.5.4.5). Catalysed by cytidine deaminase: PL78_02145.
- Cytidine => Cytosine. Cytidine + H2O <=> Cytosine + D-Ribose (R02137, EC 3.2.2.8). Catalysed by pyrimidine-specific ribonucleoside hydrolase: rihA.
- Cytidine <=> Cytosine. Cytidine + Orthophosphate <=> Cytosine + alpha-D-Ribose 1-phosphate (R02296, EC 2.4.2.2). Catalysed by purine/pyrimidine-nucleoside phosphorylase: PL78_06515.
- dCTP => dCMP. dCTP + H2O <=> dCMP + Diphosphate (R01668, EC 3.6.1.65). Catalysed by (d)CTP diphosphatase: PL78_04750.
- dUMP => dUDP. ATP + dUMP <=> ADP + dUDP (R02098, EC 2.7.4.9). Catalysed by dTMP kinase: PL78_03135.
- dUMP => Deoxyuridine. dUMP + H2O <=> Deoxyuridine + Orthophosphate (R02102, EC 3.1.3.5, 3.1.3.89, 3.1.3.-). Catalysed by 5'-nucleotidase: PL78_01255; 5'/3'-nucleotidase: surE; 5'-nucleotidase: PL78_03315; 5'-deoxynucleotidase: PL78_16640; pyrimidine 5'-nucleotidase: PL78_05350; 5'-nucleotidase / UDP-sugar diphosphatase: ushA.
- Deoxyuridine => dUMP. ATP + Deoxyuridine <=> ADP + dUMP (R02099, EC 2.7.1.21). Catalysed by thymidine kinase: PL78_04805.
- dCMP => Deoxycytidine. dCMP + H2O <=> Deoxycytidine + Orthophosphate (R01664, EC 3.1.3.5, 3.1.3.89, 3.1.3.-). Catalysed by 5'-nucleotidase: PL78_01255; 5'/3'-nucleotidase: surE; 5'-nucleotidase: PL78_03315; 5'-deoxynucleotidase: PL78_16640; pyrimidine 5'-nucleotidase: PL78_05350; 5'-nucleotidase / UDP-sugar diphosphatase: ushA.
- dCMP <=> dCDP. ATP + dCMP <=> ADP + dCDP (R01665, EC 2.7.4.25). Catalysed by CMP/dCMP kinase: PL78_02620.
- Deoxycytidine => Deoxyuridine. Deoxycytidine + H2O <=> Deoxyuridine + Ammonia (R02485, EC 3.5.4.5). Catalysed by cytidine deaminase: PL78_02145.
- dCTP => dUTP. dCTP + H2O <=> dUTP + Ammonia (R02325, EC 3.5.4.13). Catalysed by dCTP deaminase: PL78_02195.
- dTMP => Thymidine. dTMP + H2O <=> Thymidine + Orthophosphate (R01569, EC 3.1.3.5, 3.1.3.89, 3.1.3.-). Catalysed by 5'-nucleotidase: PL78_01255; 5'/3'-nucleotidase: surE; 5'-nucleotidase: PL78_03315; 5'-deoxynucleotidase: PL78_16640; pyrimidine 5'-nucleotidase: PL78_05350; 5'-nucleotidase / UDP-sugar diphosphatase: ushA.
- Thymidine => dTMP. ATP + Thymidine <=> ADP + dTMP (R01567, EC 2.7.1.21). Catalysed by thymidine kinase: PL78_04805.
- dTMP => Thymine. dTMP + H2O <=> Thymine + 2-Deoxy-D-ribose 1-phosphate (R12956, EC 3.2.2.10). Catalysed by pyrimidine/purine-5'-nucleotide nucleosidase: PL78_08700.
- Thymidine <=> Thymine. Thymidine + Orthophosphate <=> Thymine + 2-Deoxy-D-ribose 1-phosphate (R01570, EC 2.4.2.2, 2.4.2.4). Catalysed by thymidine phosphorylase: PL78_13565; purine/pyrimidine-nucleoside phosphorylase: PL78_06515.
- dTTP => dTMP. dTTP + H2O <=> dTMP + Diphosphate (R11323, EC 3.6.1.9, 3.6.1.-). Catalysed by nucleoside triphosphate diphosphatase: mazG (PL78_14340); nucleoside triphosphate pyrophosphatase: PL78_10715.
- Inosine <=> IMP. ATP + Inosine <=> ADP + IMP (R01131, EC 2.7.1.73). Catalysed by inosine kinase: PL78_00765.
- Adenosine <=> Adenine. Adenosine + Orthophosphate <=> Adenine + alpha-D-Ribose 1-phosphate (R01561, EC 2.4.2.1). Catalysed by purine-nucleoside phosphorylase: deoD; purine-nucleoside/S-methyl-5'-thioadenosine phosphorylase / adenosine deaminase: PL78_14800; purine/pyrimidine-nucleoside phosphorylase: PL78_06515.
- Xanthine => Xanthosine 5'-phosphate. Xanthosine 5'-phosphate + Diphosphate <=> Xanthine + 5-Phospho-alpha-D-ribose 1-diphosphate (R02142, EC 2.4.2.22, 2.4.2.8). Catalysed by hypoxanthine phosphoribosyltransferase: PL78_14175; xanthine phosphoribosyltransferase: PL78_06600.
- Xanthosine 5'-phosphate => Xanthosine. Xanthosine 5'-phosphate + H2O <=> Xanthosine + Orthophosphate (R02719, EC 3.1.3.5). Catalysed by 5'-nucleotidase: PL78_01255; 5'/3'-nucleotidase: surE; 5'-nucleotidase / UDP-sugar diphosphatase: ushA.
- Xanthosine <=> Xanthine. Xanthosine + Orthophosphate <=> Xanthine + alpha-D-Ribose 1-phosphate (R02297, EC 2.4.2.1). Catalysed by purine-nucleoside phosphorylase: deoD; purine/pyrimidine-nucleoside phosphorylase: PL78_06515.
- ATP => AMP. ATP + H2O <=> AMP + Diphosphate (R00087, EC 3.6.1.9). Catalysed by nucleoside triphosphate diphosphatase: mazG.
- ATP => dATP. ATP + Formate <=> dATP + CO2 + H2O (R11634, EC 1.1.98.6). Catalysed by ribonucleoside-triphosphate reductase (formate): PL78_13260.
- GTP => GMP. GTP + H2O <=> GMP + Diphosphate (R00426, EC 3.6.1.9). Catalysed by nucleoside triphosphate diphosphatase: mazG.
- GTP => dGTP. GTP + Formate <=> dGTP + CO2 + H2O (R11633, EC 1.1.98.6). Catalysed by ribonucleoside-triphosphate reductase (formate): PL78_13260.
- UTP => UMP. UTP + H2O <=> UMP + Diphosphate (R00662, EC 3.6.1.9, 3.6.1.-). Catalysed by nucleoside triphosphate diphosphatase: mazG; nucleoside triphosphate pyrophosphatase: PL78_10715; UTP pyrophosphatase: PL78_10245.
- UTP => dUTP. UTP + Formate <=> dUTP + CO2 + H2O (R11635, EC 1.1.98.6). Catalysed by ribonucleoside-triphosphate reductase (formate): PL78_13260.
- CTP => CMP. CTP + H2O <=> CMP + Diphosphate (R00515, EC 3.6.1.65, 3.6.1.9, 3.6.1.-). Catalysed by nucleoside triphosphate diphosphatase: mazG; nucleoside triphosphate pyrophosphatase: PL78_10715; (d)CTP diphosphatase: PL78_04750.
- CTP => dCTP. CTP + Formate <=> dCTP + CO2 + H2O (R11636, EC 1.1.98.6). Catalysed by ribonucleoside-triphosphate reductase (formate): PL78_13260.
- Guanosine <=> GMP. ATP + Guanosine <=> ADP + GMP (R01228, EC 2.7.1.73). Catalysed by inosine kinase: PL78_00765.
- XTP => Xanthosine 5'-phosphate. XTP + H2O <=> Xanthosine 5'-phosphate + Diphosphate (R02720, EC 3.6.1.66). Catalysed by XTP/dITP diphosphohydrolase: PL78_09475.
- dIDP <=> dITP. ATP + dIDP <=> ADP + dITP (R03530, EC 2.7.4.6). Catalysed by nucleoside-diphosphate kinase: PL78_15510.
- dITP => 2'-Deoxyinosine 5'-phosphate. dITP + H2O <=> 2'-Deoxyinosine 5'-phosphate + Diphosphate (R03531, EC 3.6.1.66). Catalysed by XTP/dITP diphosphohydrolase: PL78_09475.
- 2'-Deoxyinosine 5'-phosphate => Deoxyinosine. 2'-Deoxyinosine 5'-phosphate + H2O <=> Deoxyinosine + Orthophosphate (R12958, EC 3.1.3.5, 3.1.3.89). Catalysed by 5'-nucleotidase: PL78_01255; 5'/3'-nucleotidase: surE; 5'-nucleotidase: PL78_03315; 5'-deoxynucleotidase: PL78_16640; 5'-nucleotidase / UDP-sugar diphosphatase: ushA.
- Deoxyinosine <=> Hypoxanthine. Deoxyinosine + Orthophosphate <=> Hypoxanthine + 2-Deoxy-D-ribose 1-phosphate (R02748, EC 2.4.2.1). Catalysed by purine-nucleoside phosphorylase: deoD.
- XTP => XDP. XTP + H2O <=> XDP + Orthophosphate (R12589, EC 3.6.1.73). Catalysed by inosine/xanthosine triphosphatase: yjjX (PL78_13650).
- ITP => IDP. ITP + H2O <=> IDP + Orthophosphate (R00719, EC 3.6.1.73). Catalysed by inosine/xanthosine triphosphatase: yjjX.
- IDP <=> ITP. ATP + IDP <=> ADP + ITP (R00722, EC 2.7.4.6). Catalysed by nucleoside-diphosphate kinase: PL78_15510.
- dAMP <=> dADP. ATP + dAMP <=> ADP + dADP (R01547, EC 2.7.4.3). Catalysed by adenylate kinase: adk.
- dAMP => Deoxyadenosine. dAMP + H2O <=> Deoxyadenosine + Orthophosphate (R02088, EC 3.1.3.5, 3.1.3.89). Catalysed by 5'-nucleotidase: PL78_01255; 5'/3'-nucleotidase: surE; 5'-nucleotidase: PL78_03315; 5'-deoxynucleotidase: PL78_16640; 5'-nucleotidase / UDP-sugar diphosphatase: ushA.
- Deoxyadenosine => Deoxyinosine. Deoxyadenosine + H2O <=> Deoxyinosine + Ammonia (R02556, EC 3.5.4.4). Catalysed by adenosine deaminase: PL78_05170.
- Deoxyadenosine <=> Adenine. Deoxyadenosine + Orthophosphate <=> Adenine + 2-Deoxy-D-ribose 1-phosphate (R02557, EC 2.4.2.1). Catalysed by purine-nucleoside phosphorylase: deoD.

## Modules complete in this genome
- Adenine ribonucleotide biosynthesis, IMP => ADP,ATP (M00049)
- Guanine ribonucleotide biosynthesis, IMP => GDP,GTP (M00050)
- Pyrimidine ribonucleotide biosynthesis, UMP => UDP/UTP,CDP/CTP (M00052)
- Deoxyribonucleotide biosynthesis, ADP/GDP/CDP/UDP => dATP/dGTP/dCTP/dUTP (M00053)
- Pyrimidine deoxyribonucleotide biosynthesis, UDP => dTTP (M00938)
